A KEGG organism pathway
Organism: Shewanella sp. YLB-09 (Prokaryotes > Bacteria > other Gammaproteobacteria > Shewanella)
Projected from a reference pathway through KEGG orthologs, so not all of it need apply to this organism.
Only part of this genome's gene assignments is listed here.

Reactions:
Succinate <=> Fumarate. Quinone + Succinate <=> Hydroquinone + Fumarate (R02164, EC 1.3.5.1). Catalysed by succinate dehydrogenase flavoprotein subunit: sdhA (FS418_10755); succinate dehydrogenase iron-sulfur subunit: sdhB (FS418_10760); succinate dehydrogenase membrane anchor subunit: sdhD (FS418_10750).
Pyruvate => Acetyl-CoA. Acetyl-CoA + Formate <=> CoA + Pyruvate (R00212, EC 2.3.1.54). Catalysed by formate C-acetyltransferase: pflB (FS418_16620).
Pyruvate => (S)-2-Acetolactate. (S)-2-Acetolactate + CO2 <=> 2 Pyruvate (R00226, EC 2.2.1.6). Catalysed by acetolactate synthase I/III small subunit: ilvN (FS418_11480).
Butanal => Butanoyl-CoA. Butanal + CoA + NAD+ <=> Butanoyl-CoA + NADH + H+ (R01172, EC 1.2.1.10). Catalysed by acetaldehyde dehydrogenase / alcohol dehydrogenase: adhE (FS418_14360).
Crotonoyl-CoA <=> (S)-3-Hydroxybutanoyl-CoA. (S)-3-Hydroxybutanoyl-CoA <=> Crotonoyl-CoA + H2O (R03026, EC 4.2.1.17). Catalysed by 3-hydroxyacyl-CoA dehydrogenase / enoyl-CoA hydratase / 3-hydroxybutyryl-CoA epimerase: fadJ (FS418_09820); 3-hydroxyacyl-CoA dehydrogenase / enoyl-CoA hydratase / 3-hydroxybutyryl-CoA epimerase / enoyl-CoA isomerase: fadB (FS418_00095).
(S)-3-Hydroxybutanoyl-CoA <=> Acetoacetyl-CoA. (S)-3-Hydroxybutanoyl-CoA + NAD+ <=> Acetoacetyl-CoA + NADH + H+ (R01975, EC 1.1.1.35). Catalysed by 3-hydroxyacyl-CoA dehydrogenase / enoyl-CoA hydratase / 3-hydroxybutyryl-CoA epimerase: fadJ; 3-hydroxyacyl-CoA dehydrogenase / enoyl-CoA hydratase / 3-hydroxybutyryl-CoA epimerase / enoyl-CoA isomerase: fadB.
(S)-3-Hydroxybutanoyl-CoA <=> (R)-3-Hydroxybutanoyl-CoA (R03276, EC 5.1.2.3). Catalysed by 3-hydroxyacyl-CoA dehydrogenase / enoyl-CoA hydratase / 3-hydroxybutyryl-CoA epimerase: fadJ; 3-hydroxyacyl-CoA dehydrogenase / enoyl-CoA hydratase / 3-hydroxybutyryl-CoA epimerase / enoyl-CoA isomerase: fadB.

Name of this pathway: Butanoate metabolism - Shewanella sp. YLB-09
KEGG pathway shey00650
Class: Metabolism > Carbohydrate metabolism
